Clostridium_innocuum_HFG2 (aitorres2/Analysis-of-Metabolic-Interactions-in-a-Synthetic-Consortium-Including-Butyrogenic-Gut-Microbes): L-phenylalanine degradation IV (mammalian, via side chain)
Organism: [Clostridium] innocuum
28 reactions and 4 genes.

- 2-Oxoglutarate + L-Tryptophan ⇌ L-Glutamate + Indolepyruvate in the cytosol. L-Tryptophan:2-oxoglutarate aminotransferase (EC 2.6.1.1, 2.6.1.57, 2.6.1.27), encoded by contig_19_103445_104590.
- 2-Oxoglutarate + L-Phenylalanine ⇌ L-Glutamate + Phenylpyruvate in the cytosol. L-Phenylalanine:2-oxoglutarate aminotransferase (EC 2.6.1.1, 2.6.1.57, 2.6.1.27), encoded by contig_19_103445_104590 or contig_9_307108_305942.
- 2-Oxoglutarate + 5-Hydroxy-L-tryptophan ⇌ L-Glutamate + 5-Hydroxyindolepyruvate in the cytosol. 5-Hydroxy-L-tryptophan:2-oxoglutarate aminotransferase (EC 2.6.1.1, 2.6.1.57, 2.6.1.27), encoded by contig_19_103445_104590.
- NAD + PLCT ⇌ H+ + NADH + Phenylpyruvate in the cytosol. Phenyllactate:NAD+ oxidoreductase (EC 1.1.1.110, 1.1.1.222), encoded by contig_58_149096_150010.
- NADP + PLCT ⇌ H+ + NADPH + Phenylpyruvate in the cytosol. Phenyllactate:NADP+ oxidoreductase (EC 1.1.1.110, 1.1.1.222), encoded by contig_58_149096_150010.
- NAD + Indolelactate ⇌ H+ + NADH + Indolepyruvate in the cytosol. Indolelactate:NAD+ oxidoreductase (EC 1.1.1.110, 1.1.1.222), encoded by contig_58_149096_150010.
- H2O + O2 + Tryptamine → H2O2 + NH3 + Indoleacetaldehyde in the cytosol. Tryptamine:oxygen oxidoreductase(deaminating)(flavin-containing) (EC 1.4.3.4, 1.4.3.9), encoded by contig_54_19085_18015.
- H2O + O2 + Tyramine → H2O2 + NH3 + 4-Hydroxyphenylacetaldehyde in the cytosol. Tyramine:oxygen oxidoreductase(deaminating)(flavin-containing) (EC 1.4.3.4, 1.4.3.9), encoded by contig_54_19085_18015.
- H2O + O2 + Aminoacetone → H2O2 + NH3 + 2-Oxopropanal in the cytosol. Aminoacetone:oxygen oxidoreductase(deaminating)(flavin-containing) (EC 1.4.3.4, 1.4.3.9), encoded by contig_54_19085_18015.
- H2O + O2 + Arterenol → H2O2 + NH3 + 3,4-Dihydroxymandelaldehyde in the cytosol. 4-[(1R)-2-Amino-1-hydroxyethyl]-1,2-benzenediol:oxygen oxidoreductase(deaminating)(flavin-containing) (EC 1.4.3.4, 1.4.3.9), encoded by contig_54_19085_18015.
- H2O + O2 + Phenethylamine → H2O2 + NH3 + alpha-Tolualdehyde in the cytosol. Phenethylamine:oxygen oxidoreductase (deaminating) (EC 1.4.3.4, 1.4.3.9), encoded by contig_54_19085_18015.
- H2O + O2 + Serotonin → H2O2 + NH3 + 5-Hydroxyindoleacetaldehyde in the cytosol. 5-Hydroxytryptamine:oxygen oxidoreductase(deaminating)(flavin-containing) (EC 1.4.3.4, 1.4.3.9), encoded by contig_54_19085_18015.
- H2O + O2 + L-Adrenaline → H2O2 + 3,4-Dihydroxymandelaldehyde + Methanamine in the cytosol. 4-[(1R)-1-Hydroxy-2-(methylamino)ethyl]-1,2-benzenediol:oxygen oxidoreductase(deaminating)(flavin-containing) (EC 1.4.3.4, 1.4.3.9), encoded by contig_54_19085_18015.
- NAD + HPL ⇌ H+ + NADH + p-hydroxyphenylpyruvate in the cytosol. 4-hydroxyphenyllactate:NAD+ oxidoreductase (EC 1.1.1.110, 1.1.1.222), encoded by contig_58_149096_150010.
- NAD + (R)-3-(4-Hydroxyphenyl)lactate ⇌ H+ + NADH + p-hydroxyphenylpyruvate in the cytosol. (R)-3-(4-hydroxyphenyl)lactate:NAD+ 2-oxidoreductase (EC 1.1.1.110, 1.1.1.222), encoded by contig_58_149096_150010.
- NADP + HPL ⇌ H+ + NADPH + p-hydroxyphenylpyruvate in the cytosol. 4-Hydroxyphenyllactate:NADP+ oxidoreductase (EC 1.1.1.110, 1.1.1.222), encoded by contig_58_149096_150010.
- NADP + (R)-3-(4-Hydroxyphenyl)lactate ⇌ H+ + NADPH + p-hydroxyphenylpyruvate in the cytosol. (R)-3-(4-hydroxyphenyl)lactate:NADP+ 2-oxidoreductase (EC 1.1.1.110, 1.1.1.222), encoded by contig_58_149096_150010.
- H2O + O2 + N-Acetylputrescine → H2O2 + NH3 + N4-Acetylaminobutanal in the cytosol. N-Acetylputrescine:oxygen oxidoreductase(deaminating)(flavin-containing) (EC 1.4.3.4, 1.4.3.9), encoded by contig_54_19085_18015.
- H2O + O2 + Dopamine → H2O2 + NH3 + Protocatechuatealdehyde in the cytosol. 4-(2-Aminoethyl)-1,2-benzenediol:oxygen oxidoreductase(deaminating)(flavin-containing) (EC 1.4.3.4, 1.4.3.9), encoded by contig_54_19085_18015.
- H2O + O2 + 3-Methylhistamine → H2O2 + NH3 + Methylimidazoleacetaldehyde in the cytosol. N-Methylhistamine:oxygen oxidoreductase (deaminating) (copper-containing) (EC 1.4.3.4, 1.4.3.9), encoded by contig_54_19085_18015.
- H2O + O2 + 3-Methoxytyramine → H2O2 + NH3 + 3-Methoxy-4-hydroxyphenylacetaldehyde in the cytosol. 3-Methoxytyramine:oxygen oxidoreductase (deaminating) (copper-containing) (EC 1.4.3.4, 1.4.3.9), encoded by contig_54_19085_18015.
- H2O + O2 + L-Normetanephrine → H2O2 + NH3 + 3-Methoxy-4-hydroxyphenylglycolaldehyde in the cytosol. L-Normetanephrine:oxygen oxidoreductase (deaminating) (copper-containing) (EC 1.4.3.4, 1.4.3.9), encoded by contig_54_19085_18015.
- H2O + O2 + L-Metanephrine → H2O2 + Methanamine + 3-Methoxy-4-hydroxyphenylglycolaldehyde in the cytosol. L-Metanephrine:oxygen oxidoreductase (deaminating) (flavin-containing) (EC 1.4.3.4, 1.4.3.9), encoded by contig_54_19085_18015.
- O2 + 3-Hydroxykynurenamine → H2O2 + NH3 + Quinoline-4,8-diol in the cytosol. 3-Hydroxykynurenamine:oxygen oxidoreductase(deaminating)(flavin-containing) (EC 1.4.3.4, 1.4.3.9), encoded by contig_54_19085_18015.
- O2 + 5-Hydroxykynurenamine → H2O2 + NH3 + Quinoline-4,6-diol in the cytosol. 5-Hydroxykynurenamine:oxygen oxidoreductase(deaminating)(flavin-containing) (EC 1.4.3.4, 1.4.3.9), encoded by contig_54_19085_18015.
- H2O + O2 + Didemethylcitalopram → H2O2 + NH3 + Citalopram aldehyde in the cytosol. didemethylcitalopram:oxygen oxidoreductase(deaminating)(flavin-containing) (EC 1.4.3.4, 1.4.3.9), encoded by contig_54_19085_18015.
- H2O + O2 + Citalopram → H2O2 + Citalopram aldehyde + (CH3)2NH in the cytosol. Citalopram:oxygen oxidoreductase(deaminating)(flavin-containing) (EC 1.4.3.4, 1.4.3.9), encoded by contig_54_19085_18015.
- H2O + O2 + Demethylcitalopram → H2O2 + Methanamine + Citalopram aldehyde in the cytosol. Demethylcitalopram:oxygen oxidoreductase(deaminating)(flavin-containing) (EC 1.4.3.4, 1.4.3.9), encoded by contig_54_19085_18015.

Genes: contig_19_103445_104590, contig_9_307108_305942, contig_58_149096_150010, contig_54_19085_18015